90241.3 (emmamglass/ProbioticsAndWomensHealth): Glutathione metabolism
Organism: Lwoffella lincolnii
6 reactions and 8 genes.
The model file names no subsystems; reactions are grouped by the subsystem or pathway that their identifiers have in BiGG, VMH, KEGG or MetaCyc, so a group may be only a fragment of its pathway.
Identifiers like psyg:AK825_00255 are KEGG genes, often of other species, which seem to stand in for this genome's matching genes.

reaction | equation | compartment | EC | gene rule | PMID
rxn31689_c: Cytosol Aminopeptidase | R-S-Cysteinylglycine + H2O ⇌ Glycine + R-S-Alanine | cytosol | 3.4.11.1, 3.4.11.2, 3.4.11.23 | psyg:AK825_00255 or leb:G7066_01435 or pcr:Pcryo_1508 or mbas:ALGA_2485 | -
rxn32991_c: L-cysteinylglycine dipeptidase | Cys-Gly + H2O ⇌ Glycine + L-Cysteine | cytosol | 3.4.11.1, 3.4.11.2, 3.4.11.23 | psyg:AK825_00255 or leb:G7066_01435 or pcr:Pcryo_1508 or mbas:ALGA_2485 | -
rxn27892_c: Glutathione Synthase | ATP + Glycine + gamma-Glutamylcysteine → ADP + Phosphate + GSH + H+ | cytosol | 6.3.2.3 | mct:MCR_0279 | -
rxn32133_c: Glutathione Reductase (Nadph) | Oxidized glutathione + NADPH + H+ ⇌ NADP + 2 GSH | cytosol | 1.6.4.2, 1.8.1.7 | llm:llmg_2331 | -
rxn27893_c: Gamma-Glutamylcysteine Synthetase | ATP + L-Glutamate + L-Cysteine → gamma-Glutamylcysteine + ADP + Phosphate + H+ | cytosol | 6.3.2.2 | pali:A3K91_0053 | -
rxn33806_c: Isocitrate Dehydrogenase (Nadp+) | NADP + Isocitrate → NADPH + CO2 + 2-Oxoglutarate | cytosol | 1.1.1.42 | mos:AXE82_02625 | -